MetaCyc:S-adenosyl-L-methionine salvage II in an organism or community that the file does not name
Subsystem of Model Exported from COBRA Toolbox (emilpaulitz/PCM), a genome-scale metabolic model of an organism or community that the file does not name. It holds 3 reactions and 1 gene.

- H2O, water + Adenosylhomocysteine + 0.447201 prot_standard → Adenosine + Homocysteine in the chloroplast. S-adenosyl-L-homocysteine hydrolase (EC 3.13.2.1), no gene assigned. Rhea 21708, 21709; KEGG R00192; MetaNetX MNXR190611. Evidence and GPR from Uniprot or BRENDA
- 5-Methyltetrahydropteroyltri-L-glutamate + Homocysteine + 35.1361 prot_G01275 → L-Methionine + Tetrahydropteroyltri-L-glutamate in the chloroplast. 5-Methyltetrahydropteroyltri-L-glutamate:L-homocysteine S-methyltransferase (EC 2.1.1.14), encoded by ATN13_5G28580. Rhea 21196, 21197; KEGG R04405; MetaNetX MNXR145603.
- H2O, water + Adenosine 5-triphosphate + L-Methionine + 0.447201 prot_standard → Orthophosphate + Diphosphate, Pyrophosphate + S-Adenosylmethionine in the chloroplast. ATP:L-methionine S-adenosyltransferase (EC 2.5.1.6), no gene assigned. Rhea 21080, 21081; KEGG R00177; MetaNetX MNXR198486. Evidence and GPR from Uniprot or BRENDA